Histidine metabolism in Vallitalea sp S15
Subsystem of AGORA2 Vallitalea sp S15, a genome-scale metabolic model of Vallitalea sp S15, version 2.01. It holds 15 reactions and 19 genes.

1. ATP phosphoribosyltransferase, EC 2.4.2.17
   ATP + 5-Phospho-alpha-D-ribose 1-diphosphate → Diphosphate + 1-(5-Phosphoribosyl)-ATP  (cytosol)
   Genes: C1Y58_RS19800 or (C1Y58_RS19805 and unknown gene)

2. phosphoribosyl-ATP pyrophosphatase, EC 3.6.1.31
   H2O + 1-(5-Phosphoribosyl)-ATP → H+ + Diphosphate + 1-(5-Phosphoribosyl)-AMP  (cytosol)
   Genes: (C1Y58_RS19760 or C1Y58_RS19765) and C1Y58_RS19760

3. phosphoribosyl-AMP cyclohydrolase, EC 3.5.4.19
   H2O + 1-(5-Phosphoribosyl)-AMP → 1-(5-Phosphoribosyl)-5-[(5-phosphoribosylamino)methylideneamino]imidazole-4-carboxamide  (cytosol)
   Genes: C1Y58_RS19760 and (C1Y58_RS19765 or C1Y58_RS19760)

4. 1-(5-phosphoribosyl)-5-[(5-phosphoribosylamino)methylideneamino)imidazole-4-carboxamide isomerase, EC 5.3.1.16
   1-(5-Phosphoribosyl)-5-[(5-phosphoribosylamino)methylideneamino]imidazole-4-carboxamide ⇌ 5-[(5-phospho-1-deoxyribulos-1-ylamino)methylideneamino]-1-(5-phosphoribosyl)imidazole-4-carboxamide  (cytosol)
   Genes: C1Y58_RS19775

5. Imidazole-glycerol-3-phosphate synthase, EC 2.4.2.-
   L-glutamine + 5-[(5-phospho-1-deoxyribulos-1-ylamino)methylideneamino]-1-(5-phosphoribosyl)imidazole-4-carboxamide → 5-Amino-1-(5-Phospho-D-ribosyl)imidazole-4-carboxamide + D-erythro-1-(Imidazol-4-yl)glycerol 3-phosphate + L-glutamate + H+  (cytosol)
   Genes: C1Y58_RS19770 and C1Y58_RS19780

6. imidazoleglycerol-phosphate dehydratase, EC 4.2.1.19
   D-erythro-1-(Imidazol-4-yl)glycerol 3-phosphate → H2O + 3-(Imidazol-4-yl)-2-oxopropyl phosphate  (cytosol)
   Genes: C1Y58_RS19785

7. Histidinol-phosphate aminotransferase (EC 2.6.1.9)
   2-Oxoglutarate + L-Histidinol phosphate ⇌ L-glutamate + 3-(Imidazol-4-yl)-2-oxopropyl phosphate  (cytosol)
   Genes: C1Y58_RS19790 and C1Y58_RS01565

8. Nforglu[c] amidohydrolase, EC 3.5.1.68
   H2O + N-Formyl-L-glutamate ⇌ Formate + L-glutamate  (cytosol)
   Genes: C1Y58_RS18700 or C1Y58_RS12200

9. histidinol-phosphatase, EC 3.1.3.15
   H2O + L-Histidinol phosphate → L-Histidinol + phosphate  (cytosol)
   Genes: C1Y58_RS09410 or C1Y58_RS06140

10. L-histidinol:NAD+ oxidoreductase
   L-Histidinol + NAD+ ⇌ H+ + L-Histidinal + NADH  (cytosol)
   Genes: C1Y58_RS19795

11. L-histidinal:NAD+ oxidoreductase
   H2O + L-Histidinal + NAD+ → 2 H+ + L-histidine + NADH  (cytosol)
   Genes: C1Y58_RS19795

12. Histidase, EC 4.3.1.3
   L-histidine → Ammonium + Urocanate  (cytosol)
   Genes: C1Y58_RS16375

13. Urocanase, EC 4.2.1.49
   H2O + Urocanate → 4-Imidazolone-5-propanoate  (cytosol)
   Genes: C1Y58_RS16370

14. Imidazolonepropionase, EC 3.5.2.7
   4-Imidazolone-5-propanoate + H2O → N-Formimidoyl-L-glutamate + H+  (cytosol)
   Genes: C1Y58_RS16360

15. Imidazole Acetaldeyde Dehydrogenase, EC 1.2.1.3
   H2O + imidazole-4-acetaldehyde + NAD+ → 2 H+ + imidazol-4-ylacetate + NADH  (cytosol)
   Genes: C1Y58_RS24140